AGORA2 Escherichia coli DEC15C, a genome-scale metabolic model of Escherichia coli DEC15C: subsystems with one or two reactions

Zeatin biosynthesis
- ATP + Dimethylallyl diphosphate + H+ <-> Isopentenyladenosine-5-triphosphate + Diphosphate in the cytosol. 2-Isopentenyl-diphosphate:ATP delta2-isopentenyltransferase, encoded by WP_000764731.1 or BE64_RS07355.
- ADP + Dimethylallyl diphosphate + H+ <-> Isopnetenyladenosine-5-diphosphate + Diphosphate in the cytosol. 2-Isopentenyl-diphosphate:ADP delta2-isopentenyltransferase, encoded by WP_000764731.1 or BE64_RS07355.

Toluene degradation
- (Hydroxymethylphenyl)succinyl-CoA + NAD+ <-> Benzoylsuccinyl-CoA + H+ + NADH in the cytosol. (3S)-3-Hydroxyacyl-CoA:NAD+ oxidoreductase, encoded by BE64_RS03795 or BE64_RS11500.
- 4-Methylmuconolactone <-> 3-Methylmuconolactone in the cytosol. 4-Carboxymethyl-4-methylbut-2-en-1,4-olide methylmutase, encoded by WP_001295318.1.

Carbon fixation pathways in prokaryotes
- 3-hydroxypropanoyl-CoA(4-) <-> H2O + acryloyl-CoA(4-) in the cytosol. 3-Hydroxypropionyl-CoA hydro-lyase, encoded by (BE64_RS11500 or BE64_RS03795) or (BE64_RS14390 or WP_001069467.1).

Glycine, serine and threonine metabolism
- 2-Aminobut-2-enoate + H2O <-> 2-Oxobutanoate + Ammonium in the cytosol. 2-Aminobut-2-enoate aminohydrolase (spontaneous), encoded by BE64_RS13505.

Atrazine degradation
- Biuret + H2O <-> Allophanate + Ammonium in the cytosol. biuret amidohydrolase, encoded by WP_000114984.1 or BE64_RS06840.
- Biuret + H2O + H+ <-> CO2 + Ammonium + Urea in the cytosol. Biuret amidohydrolase, encoded by WP_000114984.1 or BE64_RS06840.

Transport, extracellular
- Benzamide [extracellular space] <-> Benzamide [periplasm]. Benzamide diffusion extracellular to periplasm, no gene assigned.

C5-branched dibasic acid metabolism
- (3S)-Citryl-CoA <-> Acetyl-CoA + H+ + Oxaloacetate in the cytosol. (3S)-citryl-CoA oxaloacetate-lyase (acetyl-CoA-forming), encoded by WP_000478706.1 or BE64_RS18355.

Oxidative phosphorylation
- 2 Ferrocytochrome C + Hydrogen peroxide + 2 H+ -> 2 Ferricytochrome c + 2 H2O in the cytosol. Cytochrome c peroxidase (EC 1.11.1.5), encoded by WP_000784821.1.
- H2O + Diphosphate -> H+ + 2 phosphate in the cytosol. Inorganic Diphosphatase (EC 3.6.1.1), encoded by BE64_RS01585 or WP_000055075.1.

Steroid metabolism
- 25(S)-trihydroxycoprostanoyl-CoA + NAD+ <-> 3a,7a-Dihydroxy-5b-24-oxocholestanoyl-CoA + H+ + NADH in the cytosol. 3alpha,7alpha,24-trihydroxy-5beta-cholestanoyl-CoA oxidoreductase (NAD), encoded by BE64_RS03795 or BE64_RS11500.
- 11-deoxycorticosterone <-> 20-Hydroxy-3-oxopregn-4-en-21-al in the cytosol. 11-Deoxycorticosterone ketol-isomerase, encoded by WP_000724172.1 or BE64_RS09310.

Biosynthesis of siderophore group nonribosomal peptides
- H2O + Isochorismate -> 2,3-Dihydro-2,3-dihydroxybenzoate + Pyruvate in the cytosol. isochorismatase (EC 3.3.2.1), encoded by BE64_RS21655.
- 2,3-Dihydro-2,3-dihydroxybenzoate + NAD+ <-> 2,3-Dihydroxybenzoate + H+ + NADH in the cytosol. 2,3-dihydro-2,3-dihydroxybenzoate dehydrogenase (EC 1.3.1.28), encoded by BE64_RS21650.

Polyketide sugar unit biosynthesis
- CDP-4-dehydro-3-6-dideoxy-D-glucose + H2O + NAD+ <-> CDP-4-dehydro-6-deoxy-D-glucose + H+ + NADH in the cytosol. CDP-4-dehydro-3,6-dideoxy-D-glucose:NAD+ 3-oxydoreductase, encoded by WP_000667063.1.
- CDP-4-dehydro-3-6-dideoxy-D-glucose + H2O + NADP+ <-> CDP-4-dehydro-6-deoxy-D-glucose + H+ + NADPH in the cytosol. CDP-4-dehydro-3,6-dideoxy-D-glucose:NADP+ 3-oxydoreductase, encoded by WP_000667063.1.

Nicotine degradation
- 2,3-Dimethylmalate <-> Propionate + Pyruvate in the cytosol. 2,3-Dimethylmalate pyruvate-lyase, encoded by WP_000639996.1.

Primary amine metabolism
- FAD + H2O + trimethylamine -> FADH2 + H+ + Trimethylamine N-oxide in the cytosol. NADH:trimethylamine-N-oxide oxidoreductase, irreversible, encoded by BE64_RS13945 or BE64_RS19285.
- 2 H+ + NADH + Trimethylamine N-oxide -> H2O + NAD+ + trimethylamine in the cytosol. NADH:trimethylamine-N-oxide oxidorductase, irreversible, encoded by BE64_RS19285 or BE64_RS13945.

Diterpenoid biosynthesis
- 2-Oxoglutarate + Gibberellin A9 + O2 <-> CO2 + Gibberellin A4 + Succinate in the cytosol. (Gibberellin-9),2-oxoglutarate:oxygen oxidoreductase (3beta-hydroxylating), encoded by WP_000004044.1.
- 2-Oxoglutarate + Gibberellin 20 + O2 -> CO2 + Gibberellin 1 + Succinate in the cytosol. (Gibberellin-20),2-oxoglutarate:oxygen oxidoreductase (3beta-hydroxylating), encoded by WP_000004044.1.

Heparan sulfate degradation
- H2O + Lactulose -> D-Fructose + D-Galactose in the cytosol. B-galactosidase (Lactulose), encoded by 868208.3.167_12.peg.

tRNA Charging
- L-Glutamyl-tRNA(Glu) + H+ + NADPH -> L-Glutamate 1-semialdehyde + NADP+ + tRNA (Glu) in the cytosol. glutamyl-tRNA reductase (EC 1.2.1.70), encoded by WP_000173200.1 or BE64_RS17640.
- ATP + L-glutamate + tRNA (Glu) -> AMP + L-Glutamyl-tRNA(Glu) + Diphosphate in the cytosol. Glutamyl-tRNA synthetase (EC 6.1.1.17), encoded by BE64_RS11280.

Glycosphingolipid metabolism
- gibberellin A1(1-) + H2O -> GA2 + D-Galactose in the cytosol. Beta-Galactosidase (EC 3.2.1.23), encoded by BE64_RS22750.

Arachidonic acid metabolism
- 5(S)-HPETE(1-) + 2 Reduced glutathione -> 5(S)-HETE + Oxidized glutathione + H2O in the cytosol. Glutathione Peroxidase (EC 1.11.1.9), encoded by WP_001154187.1 or BE64_RS15050.

Bile acid synthesis
- 3a,7a-Dihydroxy-5b-24-oxocholestanoyl-CoA + CoA -> chenodeoxycholoyl coenzyme a + Propanoyl-CoA in the cytosol. Propanoyl Coenzyme A C-Acyltransferase cytosolic, encoded by BE64_RS22760 or WP_001342766.1.
- NAD+ + 5beta-cholestane-3alpha,7alpha,26-triol <-> H+ + NADH + 3alpha,7alpha-dihydroxy-5beta-cholestan-26-al in the cytosol. Alcohol Dehydrogenase Bile Acid Biosynthesis, encoded by BE64_RS01405 or BE64_RS05380 or BE64_RS22840 or WP_001443420.1 or BE64_RS16335 or BE64_RS17500 or WP_000737352.1.

Taurine and hypotaurine metabolism
- L-cysteate(1-) + H+ -> CO2 + Taurine in the cytosol. 3-Sulfoalanine Carboxy-Lyase (EC 4.1.1.15, 4.1.1.29), encoded by WP_000978649.1 or WP_001295380.1.
- L-arginine + Taurine <-> Ornithine + Taurocyamine in the cytosol. L-arginine:taurine amidinotransferase, encoded by BE64_RS00665 or BE64_RS20540 or BE64_RS11025 or BE64_RS03060 or WP_000130189.1.

Histone phosphorylation
- Protein serine <-> [Protein]-D-serine in the cytosol. [Protein]-L-serine epimerase, encoded by WP_000201827.1 or BE64_RS02960.
- ATP + Protein histidine -> ADP + H+ + Protein N-pros-phosphohistidine in the cytosol. ATP:protein-L-histidine N(pi)-phosphotransferase, encoded by BE64_RS11715 or BE64_RS07670 or WP_000095697.1.

Limonene and pinene degradation
- cis-2-Methyl-5-isopropylhexa-2,5-dienal + H2O + NAD+ <-> cis-2-Methyl-5-isopropylhexa-2,5-dienoic acid + 2 H+ + NADH in the cytosol. cis-2-Methyl-5-isopropylhexa-2,5-dienal dehydrogenase, encoded by WP_001289165.1 or BE64_RS06170 or WP_000799956.1.
- H2O + NAD+ + trans-2-Methyl-5-isopropylhexa-2,5-dienal <-> 2 H+ + NADH + trans-2-Methyl-5-isopropylhexa-2,5-dienoic acid in the cytosol. trans-2-Methyl-5-isopropylhexa-2,5-dienal dehydrogenase, encoded by WP_000799956.1 or BE64_RS06170 or WP_001289165.1.

Naphthalene degradation
- 2-Methylnaphthalene + Fumarate -> Naphthyl-2-methyl-succinic acid in the cytosol. Spore photoproduct lyase (EC 4.1.99.-), encoded by WP_001076997.1.
- Naphthyl-2-methyl-succinic acid + Succinyl-CoA <-> Naphthyl-2-methyl-succinyl-CoA + Succinate in the cytosol. Acetyl-CoA:acetoacetyl-CoA transferase, alpha subunit (EC 2.8.3.8) (EC 2.8.3.-), encoded by BE64_RS15135 and BE64_RS15135.

D-Arginine and D-ornithine metabolism
- Ornithine <-> D-ornithinium(1+) in the cytosol. Ornithine racemase, encoded by BE64_RS11500 or BE64_RS03795.

Cyanoamino acid metabolism
- (Z)-Phenylacetaldehyde oxime <-> Benzyl cyanide + H2O in the cytosol. (Z)-phenylacetaldehyde-oxime hydro-lyase, encoded by WP_001147334.1 or WP_000197840.1 or BE64_RS17740 or BE64_RS02455.

CoA catabolism
- H2O + pantetheine -> cysteaminium + (R)-Pantothenate in the cytosol. (R)-Pantetheine Amidohydrolase (EC 3.5.1.92), encoded by WP_000368531.1 or BE64_RS14890.
- N-[(R)-pantothenoyl]-L-cysteinate + ATP <-> N-((R)-4-Phosphopantothenoyl)-L-cysteine + ADP + H+ in the cytosol. ATP:Pantothenate 4-Phosphotransferase (EC 2.7.1.33), encoded by BE64_RS02910.

Lipoate metabolism
- ATP + Lipoate <-> lipoyl-AMP(1-) + Diphosphate in the cytosol. RE1944 (EC 2.3.1.65), encoded by BE64_RS00785 or BE64_RS00790.

Phosphatidylinositol phosphate metabolism
- H2O + 1-phosphatidyl-1D-myo-inositol 3-phosphate(3-) <-> 1-phosphatidyl-1D-myo-inositol(1-) + phosphate in the cytosol. RE3270C, encoded by WP_001441274.1.

Carbon fixation in photosynthetic organisms
- H2O + Sedoheptulose 1,7-bisphosphate -> phosphate + Sedoheptulose 7-phosphate in the cytosol. Sedoheptulose 1,7-bisphosphate 1-phosphohydrolase, encoded by BE64_RS12910.

Isoquinoline alkaloid biosynthesis
- S-Adenosyl-L-methionine + Phospholipid olefinic fatty acid <-> S-Adenosyl-L-homocysteine + H+ + Phospholipid methylene fatty acid in the cytosol. S-Adenosyl-L-methionine:unsaturated-phospholipid methyltransferase, encoded by BE64_RS03850.

Selenoamino acid metabolism
- ATP + H2O + Selenide -> AMP + phosphate + Selenophosphate in the cytosol. Selenophosphate Synthase (EC 2.7.9.3), encoded by BE64_RS14795 or (WP_001315663.1 or WP_000371928.1).